poly(glycerol phosphate) wall teichoic acid biosynthesis in an organism or community that the file does not name
Subsystem of ecoli (jotech/gapseq), a genome-scale metabolic model of an organism or community that the file does not name. It holds 5 reactions and 9 genes.

- H2O + ATP => Phosphate + H+ + ADP in the cytosol. ATP phosphohydrolase (protein-secreting) (EC 7.6.2.2), encoded by NP_418190.1 or NP_414796.2 or NP_415376.4 or NP_415644.1 or NP_415958.1 or NP_417907.2 or NP_418459.1. KEGG R00086; MetaNetX MNXR96131.
- H2O + UDP-N-acetylglucosamine => UDP + N-Acetyl-D-mannosamine in the cytosol. UDP-N-acetyl-D-glucosamine 2-epimerase (EC 5.1.3.14), encoded by YP_026253.1. KEGG R00414; MetaNetX MNXR105025.
- UDP-N-acetylglucosamine <=> UDP-N-acetyl-D-mannosamine in the cytosol. UDP-N-acetyl-D-glucosamine 2-epimerase (EC 5.1.3.14), encoded by YP_026253.1. MetaNetX MNXR105024.
- H2O + UDP-N-acetyl-D-mannosamine => UDP + N-Acetyl-D-mannosamine in the cytosol. N-acetyl-D-mannosamine N-acetylmannosaminohydrolase (EC 5.1.3.14), encoded by YP_026253.1. MetaNetX MNXR107680.
- UDP-N-acetylglucosamine + Undecaprenylphosphate <=> UMP + Undecaprenyl diphospho N-acetyl-glucosamine in the cytosol. UDP-N-acetyl-D-glucosamine:undecaprenyl-phosphate N-acetyl-D-glucosamine phosphotransferase (EC 2.7.8.33), encoded by NP_418231.1.